Y_pseudotuberculosis (behzadk/ParaGEM): Transport, Outer Membrane Porin (part 2 of 2)
Organism: an organism or community that the file does not name
252 reactions and 13 genes.
The model file names no subsystems; reactions are grouped by the subsystem or pathway that their identifiers have in BiGG, VMH, KEGG or MetaCyc, so a group may be only a fragment of its pathway.

reaction | equation | compartment | EC | gene rule | PMID
Glycine betaine transport via diffusion (extracellular to periplasm) | Glycine betaine [extracellular space] <=> Glycine betaine [periplasm] | several | - | AJJ59833_1 or AJJ60188_1 or AJJ61239_1 or AJJ61283_1 | -
Glycerol-2-phosphate transport via diffusion (extracellular to periplasm) | Glycerol 2-phosphate [extracellular space] <=> Glycerol 2-phosphate [periplasm] | several | - | AJJ59833_1 or AJJ60188_1 or AJJ61239_1 or AJJ61283_1 | -
Glycerol-3-phosphate transport via diffusion (extracellular to periplasm) | Glycerol 3-phosphate [extracellular space] <=> Glycerol 3-phosphate [periplasm] | several | - | AJJ59833_1 or AJJ60188_1 or AJJ61239_1 or AJJ61283_1 | -
D-glycerate transport via diffusion (extracellular to periplasm) | (R)-Glycerate [extracellular space] <=> (R)-Glycerate [periplasm] | several | - | AJJ59833_1 or AJJ60188_1 or AJJ61239_1 or AJJ61283_1 | -
Glycolate transport via diffusion (extracellular to periplasm) | Glycolate [extracellular space] <=> Glycolate [periplasm] | several | - | AJJ59833_1 or AJJ60188_1 or AJJ61239_1 or AJJ61283_1 | -
Glycerol transport via diffusion (extracellular to periplasm) | Glycerol [extracellular space] <=> Glycerol [periplasm] | several | - | AJJ59833_1 or AJJ60057_1 or AJJ60188_1 or AJJ61044_1 or AJJ61239_1 or AJJ61283_1 | -
Glycine transport via diffusion (extracellular to periplasm) | Glycine [extracellular space] <=> Glycine [periplasm] | several | - | AJJ59833_1 or AJJ60188_1 or AJJ61239_1 or AJJ61283_1 | -
GMP transport via diffusion (extracellular to periplasm) | GMP [extracellular space] <=> GMP [periplasm] | several | - | AJJ59833_1 or AJJ60188_1 or AJJ61239_1 or AJJ61283_1 | -
Guanosine transport via diffusion (extracellular to periplasm) | Guanosine [extracellular space] <=> Guanosine [periplasm] | several | - | AJJ59833_1 or AJJ60188_1 or AJJ61239_1 or AJJ61283_1 | -
Glutathione transport via diffusion (extracellular to periplasm) | Reduced glutathione [extracellular space] <=> Reduced glutathione [periplasm] | several | - | AJJ59833_1 or AJJ60188_1 or AJJ61239_1 or AJJ61283_1 | -
GTP transport via diffusion (extracellular to periplasm) | GTP [extracellular space] <=> GTP [periplasm] | several | - | AJJ59833_1 or AJJ60188_1 or AJJ61239_1 or AJJ61283_1 | -
Hydrogen peroxide transport via diffusion (external) | Hydrogen peroxide [extracellular space] <=> Hydrogen peroxide [periplasm] | several | - | AJJ59833_1 or AJJ60188_1 or AJJ61239_1 or AJJ61283_1 | -
H2O transport via diffusion (extracellular to periplasm) | H2O [extracellular space] <=> H2O [periplasm] | several | - | AJJ57938_1 or AJJ59833_1 or AJJ60057_1 or AJJ60188_1 or AJJ61044_1 or AJJ61196_1 or AJJ61239_1 or AJJ61283_1 (can also be spontaneous) | -
H2s transport via diffusion (extracellular to periplasm) | Hydrogen sulfide [extracellular space] <=> Hydrogen sulfide [periplasm] | several | - | AJJ59833_1 or AJJ60188_1 or AJJ61239_1 or AJJ61283_1 | -
Hydrogen transport via diffusion (extracellular to periplasm) | H2 [extracellular space] <=> H2 [periplasm] | several | - | AJJ59833_1 or AJJ60057_1 or AJJ60188_1 or AJJ61044_1 or AJJ61239_1 or AJJ61283_1 | -
3-hydroxycinnamic acid transport via diffusion (extracellular to periplasm) | 3-hydroxycinnamic acid [extracellular space] <=> 3-hydroxycinnamic acid [periplasm] | several | - | AJJ59833_1 or AJJ60188_1 or AJJ61239_1 or AJJ61283_1 | -
Mercury (Hg+2) transport via diffusion (extracellular to periplasm) | Hg2+ [extracellular space] <=> Hg2+ [periplasm] | several | - | AJJ59833_1 or AJJ60188_1 or AJJ61239_1 or AJJ61283_1 | -
L-histidine transport via diffusion (extracellular to periplasm) | L-Histidine [extracellular space] <=> L-Histidine [periplasm] | several | - | AJJ59833_1 or AJJ60188_1 or AJJ61239_1 or AJJ61283_1 | -
L-homoserine transport via diffusion (extracellular to periplasm) | L-Homoserine [extracellular space] <=> L-Homoserine [periplasm] | several | - | AJJ59833_1 or AJJ60188_1 or AJJ61239_1 or AJJ61283_1 | -
3-(3-hydroxyphenyl)propionate transport via diffusion (extracellular to periplasm) | 3-(3-hydroxy-phenyl)propionate [extracellular space] <=> 3-(3-hydroxy-phenyl)propionate [periplasm] | several | - | AJJ59833_1 or AJJ60188_1 or AJJ61239_1 or AJJ61283_1 | -
Proton transport via diffusion (extracellular to periplasm) | H+ [extracellular space] <=> H+ [periplasm] | several | - | AJJ59833_1 or AJJ60057_1 or AJJ60188_1 or AJJ61044_1 or AJJ61239_1 or AJJ61283_1 | -
Hexanoate transport via diffusion (extracellular to periplasm) | Hexanoate (n-C6:0) [extracellular space] <=> Hexanoate (n-C6:0) [periplasm] | several | - | AJJ59833_1 or AJJ60188_1 or AJJ61239_1 or AJJ61283_1 | -
Hypoxanthine transport via diffusion (extracellular to periplasm) | Hypoxanthine [extracellular space] <=> Hypoxanthine [periplasm] | several | - | AJJ59833_1 or AJJ60057_1 or AJJ60188_1 or AJJ61044_1 or AJJ61239_1 or AJJ61283_1 | -
L-idonate transport via diffusion (extracellular to periplasm) | L-Idonate [extracellular space] <=> L-Idonate [periplasm] | several | - | AJJ59833_1 or AJJ60188_1 or AJJ61239_1 or AJJ61283_1 | -
L-isoleucine transport via diffusion (extracellular to periplasm) | L-Isoleucine [extracellular space] <=> L-Isoleucine [periplasm] | several | - | AJJ59833_1 or AJJ60057_1 or AJJ60188_1 or AJJ61044_1 or AJJ61239_1 or AJJ61283_1 | -
IMP transport via diffusion (extracellular to periplasm) | IMP [extracellular space] <=> IMP [periplasm] | several | - | AJJ59833_1 or AJJ60188_1 or AJJ61239_1 or AJJ61283_1 | -
Indole transport via diffusion (extracellular to periplasm) | Indole [extracellular space] <=> Indole [periplasm] | several | - | AJJ59833_1 or AJJ60188_1 or AJJ61239_1 or AJJ61283_1 | -
Inositol transport via diffusion (extracellular to periplasm) | Myo-Inositol [extracellular space] <=> Myo-Inositol [periplasm] | several | - | AJJ59833_1 or AJJ60188_1 or AJJ61239_1 or AJJ61283_1 | -
Isethionate transport via diffusion (extracellular to periplasm) | Isethionic acid [extracellular space] <=> Isethionic acid [periplasm] | several | - | AJJ59833_1 or AJJ60057_1 or AJJ60188_1 or AJJ61044_1 or AJJ61239_1 or AJJ61283_1 | -
Potassium transport via diffusion (extracellular to periplasm) | Potassium [extracellular space] <=> Potassium [periplasm] | several | - | AJJ59833_1 or AJJ60057_1 or AJJ60188_1 or AJJ61044_1 or AJJ61239_1 or AJJ61283_1 | -
L-alanyl-D-glutamate transport via diffusion (extracellular to periplasm) | L-alanine-D-glutamate [extracellular space] <=> L-alanine-D-glutamate [periplasm] | several | - | AJJ59833_1 or AJJ60188_1 or AJJ61283_1 | -
L-alanyl-L-glutamate transport via diffusion (extracellular to periplasm) | L-alanine-L-glutamate [extracellular space] <=> L-alanine-L-glutamate [periplasm] | several | - | AJJ59833_1 or AJJ60188_1 or AJJ61283_1 | -
Lactose transport via diffusion (extracellular to periplasm) | Lactose [extracellular space] <=> Lactose [periplasm] | several | - | AJJ59833_1 or AJJ60188_1 or AJJ61239_1 or AJJ61283_1 | -
L-leucine transport via diffusion (extracellular to periplasm) | L-Leucine [extracellular space] <=> L-Leucine [periplasm] | several | - | AJJ59833_1 or AJJ60057_1 or AJJ60188_1 or AJJ61044_1 or AJJ61239_1 or AJJ61283_1 | -
Lipoate transport via diffusion (extracellular to periplasm) | Lipoate [extracellular space] <=> Lipoate [periplasm] | several | - | AJJ59833_1 or AJJ60188_1 or AJJ61283_1 | -
L-lactate transport via diffusion (extracellular to periplasm) | L-Lactate [extracellular space] <=> L-Lactate [periplasm] | several | - | AJJ59833_1 or AJJ60188_1 or AJJ61239_1 or AJJ61283_1 | -
L-lysine transport via diffusion (extracellular to periplasm) | L-Lysine [extracellular space] <=> L-Lysine [periplasm] | several | - | AJJ59833_1 or AJJ60057_1 or AJJ60188_1 or AJJ61044_1 or AJJ61239_1 or AJJ61283_1 | -
L-Lyxose transport via diffusion (extracellular to periplasm) | L-Lyxose [extracellular space] <=> L-Lyxose [periplasm] | several | - | AJJ59833_1 or AJJ60188_1 or AJJ61239_1 or AJJ61283_1 | -
D-Malate transport via diffusion (extracellular to periplasm) | D-Malate [extracellular space] <=> D-Malate [periplasm] | several | - | AJJ59833_1 or AJJ60188_1 or AJJ61239_1 or AJJ61283_1 | -
Malate transport via diffusion (extracellular to periplasm) | L-Malate [extracellular space] <=> L-Malate [periplasm] | several | - | AJJ59833_1 or AJJ60188_1 or AJJ61239_1 or AJJ61283_1 | -
Mannose 6-phosphate transport via diffusion (extracellular to periplasm) | D-Mannose 6-phosphate [extracellular space] <=> D-Mannose 6-phosphate [periplasm] | several | - | AJJ59833_1 or AJJ60188_1 or AJJ61239_1 or AJJ61283_1 | -
D-mannose transport via diffusion (extracellular to periplasm) | D-Mannose [extracellular space] <=> D-Mannose [periplasm] | several | - | AJJ59833_1 or AJJ60188_1 or AJJ61239_1 or AJJ61283_1 | -
Melibiose transport via diffusion (extracellular to periplasm) | Melibiose [extracellular space] <=> Melibiose [periplasm] | several | - | AJJ59833_1 or AJJ60188_1 or AJJ61239_1 or AJJ61283_1 | -
Methanol transport via diffusion (extracellular to periplasm) | Methanol [extracellular space] <=> Methanol [periplasm] | several | - | AJJ59833_1 or AJJ60057_1 or AJJ60188_1 or AJJ61044_1 or AJJ61283_1 | -
L-methionine S-oxide diffusion (extracellular) | L-Methionine Sulfoxide [extracellular space] <=> L-Methionine Sulfoxide [periplasm] | several | - | AJJ59833_1 or AJJ60188_1 or AJJ61239_1 or AJJ61283_1 | -
L-methionine R-oxide diffusion (extracellular) | L-methionine-R-sulfoxide [extracellular space] <=> L-methionine-R-sulfoxide [periplasm] | several | - | AJJ59833_1 or AJJ60188_1 or AJJ61239_1 or AJJ61283_1 | -
L-methionine transport via diffusion (extracellular to periplasm) | L-Methionine [extracellular space] <=> L-Methionine [periplasm] | several | - | AJJ59833_1 or AJJ60188_1 or AJJ61239_1 or AJJ61283_1 | -
Magnesium (Mg+2) transport via diffusion (extracellular to periplasm) | Magnesium [extracellular space] <=> Magnesium [periplasm] | several | - | AJJ59833_1 or AJJ60057_1 or AJJ60188_1 or AJJ61044_1 or AJJ61239_1 or AJJ61283_1 | -
Minocycline transport via diffusion (extracellular to periplasm) | Minocycline [extracellular space] <=> Minocycline [periplasm] | several | - | AJJ59833_1 or AJJ60188_1 or AJJ61283_1 | -
Mannitol transport via diffusion (extracellular to periplasm) | D-Mannitol [extracellular space] <=> D-Mannitol [periplasm] | several | - | AJJ59833_1 or AJJ60188_1 or AJJ61239_1 or AJJ61283_1 | -
Manganese (Mn+2) transport via diffusion (extracellular to periplasm) | Mn2+ [extracellular space] <=> Mn2+ [periplasm] | several | - | AJJ59833_1 or AJJ60057_1 or AJJ60188_1 or AJJ61044_1 or AJJ61239_1 or AJJ61283_1 | -
Molybdate transport via diffusion (extracellular to periplasm) | Molybdate [extracellular space] <=> Molybdate [periplasm] | several | - | AJJ59833_1 or AJJ60057_1 or AJJ60188_1 or AJJ61044_1 or AJJ61239_1 or AJJ61283_1 | -
Methanesulfonate transport via diffusion (extracellular to periplasm) | Methanesulfonate [extracellular space] <=> Methanesulfonate [periplasm] | several | - | AJJ59833_1 or AJJ60057_1 or AJJ60188_1 or AJJ61044_1 or AJJ61239_1 or AJJ61283_1 | -
Nitrious oxide transport via diffusion (extracellular to periplasm) | Nitrous oxide [extracellular space] <=> Nitrous oxide [periplasm] | several | - | AJJ59833_1 or AJJ60188_1 or AJJ61239_1 or AJJ61283_1 | -
Nicotinic acid transport via diffusion (extracellular to periplasm) | Nicotinate [extracellular space] <=> Nicotinate [periplasm] | several | - | AJJ59833_1 or AJJ60188_1 or AJJ61239_1 or AJJ61283_1 | -
Sodium transport via diffusion (extracellular to periplasm) | Sodium [extracellular space] <=> Sodium [periplasm] | several | - | AJJ59833_1 or AJJ60057_1 or AJJ60188_1 or AJJ61044_1 or AJJ61239_1 or AJJ61283_1 | -
Ammonia transport via diffusion (extracellular to periplasm) | Ammonium [extracellular space] <=> Ammonium [periplasm] | several | - | AJJ59833_1 or AJJ60057_1 or AJJ60188_1 or AJJ61044_1 or AJJ61239_1 or AJJ61283_1 (can also be spontaneous) | -
Nickel transport via diffusion (extracellular to periplasm) | Nickel [extracellular space] <=> Nickel [periplasm] | several | - | AJJ59833_1 or AJJ60057_1 or AJJ60188_1 or AJJ61044_1 or AJJ61239_1 or AJJ61283_1 | -
NMN transport via diffusion (extracellular to periplasm) | NMN [extracellular space] <=> NMN [periplasm] | several | - | AJJ59833_1 or AJJ60188_1 or AJJ61239_1 or AJJ61283_1 | -
Nitrite transport via diffusion (extracellular to periplasm) | Nitrite [extracellular space] <=> Nitrite [periplasm] | several | - | AJJ59833_1 or AJJ60057_1 or AJJ60188_1 or AJJ61044_1 or AJJ61239_1 or AJJ61283_1 | -
Nitrate transport via diffusion (extracellular to periplasm) | Nitrate [extracellular space] <=> Nitrate [periplasm] | several | - | AJJ59833_1 or AJJ60057_1 or AJJ60188_1 or AJJ61044_1 or AJJ61239_1 or AJJ61283_1 | -
Nitric oxide transport via diffusion (extracellular to periplasm) | Nitric oxide [extracellular space] <=> Nitric oxide [periplasm] | several | - | AJJ59833_1 or AJJ60188_1 or AJJ61239_1 or AJJ61283_1 | -
Oxygen transport via diffusion (extracellular to periplasm) | O2 [extracellular space] <=> O2 [periplasm] | several | - | AJJ59833_1 or AJJ60188_1 or AJJ61239_1 or AJJ61283_1 | -
Oxaloacetate transport via diffusion extracellular to periplasm | Oxaloacetate [extracellular space] <=> Oxaloacetate [periplasm] | several | 5.3.2.2 | AJJ60188_1 or AJJ61283_1 | -
Octanoate transport via diffusion (extracellular to periplasm) | Octanoate (n-C8:0) [extracellular space] <=> Octanoate (n-C8:0) [periplasm] | several | - | AJJ59833_1 or AJJ60188_1 or AJJ61239_1 or AJJ61283_1 | -
Ornithine transport via diffusion (extracellular to periplasm) | Ornithine [extracellular space] <=> Ornithine [periplasm] | several | - | AJJ59833_1 or AJJ60188_1 or AJJ61239_1 or AJJ61283_1 | -
Orotate transport via diffusion (extracellular to periplasm) | Orotate [extracellular space] <=> Orotate [periplasm] | several | - | AJJ59833_1 or AJJ60188_1 or AJJ61239_1 or AJJ61283_1 | -
Phenethylacetaldehyde transport via diffusion (extracellular to periplasm) | Phenylacetaldehyde [extracellular space] <=> Phenylacetaldehyde [periplasm] | several | - | AJJ59833_1 or AJJ60188_1 or AJJ61239_1 or AJJ61283_1 | -
Phenethylamine transport via diffusion (extracellular to periplasm) | Phenethylamine [extracellular space] <=> Phenethylamine [periplasm] | several | - | AJJ59833_1 or AJJ60188_1 or AJJ61239_1 or AJJ61283_1 | -
L-phenylalanine transport via diffusion (extracellular to periplasm) | L-Phenylalanine [extracellular space] <=> L-Phenylalanine [periplasm] | several | - | AJJ59833_1 or AJJ60188_1 or AJJ61239_1 or AJJ61283_1 | -
Phosphate transport via diffusion (extracellular to periplasm) | Phosphate [extracellular space] <=> Phosphate [periplasm] | several | - | AJJ59833_1 or AJJ60057_1 or AJJ60188_1 or AJJ61044_1 or AJJ61239_1 or AJJ61283_1 | -
Pantothenate transport via diffusion (extracellular to periplasm) | (R)-Pantothenate [extracellular space] <=> (R)-Pantothenate [periplasm] | several | - | AJJ59833_1 or AJJ60188_1 or AJJ61239_1 or AJJ61283_1 | -
Propanal transport via diffusion (extracellular to periplasm) | Propanal [extracellular space] <=> Propanal [periplasm] | several | - | AJJ59833_1 or AJJ60188_1 or AJJ61239_1 or AJJ61283_1 | -
Propionate transport via diffusion | Propionate (n-C3:0) [extracellular space] <=> Propionate (n-C3:0) [periplasm] | several | - | AJJ59833_1 or AJJ60057_1 or AJJ60188_1 or AJJ61044_1 or AJJ61239_1 or AJJ61283_1 | -
3-phenylpropionate transport via diffusion (extracellular to periplasm) | Phenylpropanoate [extracellular space] <=> Phenylpropanoate [periplasm] | several | - | AJJ59833_1 or AJJ60188_1 or AJJ61239_1 or AJJ61283_1 | -
Phosphonate transport via diffusion (extracellular to periplasm) | Phosphonate [extracellular space] <=> Phosphonate [periplasm] | several | - | AJJ59833_1 or AJJ60188_1 or AJJ61239_1 or AJJ61283_1 | -
L-Prolinylglycine transport via diffusion (extracellular to periplasm) | L-Prolinylglycine [extracellular space] <=> L-Prolinylglycine [periplasm] | several | - | AJJ59833_1 or AJJ60188_1 or AJJ61239_1 or AJJ61283_1 | -
L-proline transport via diffusion (extracellular to periplasm) | L-Proline [extracellular space] <=> L-Proline [periplasm] | several | - | AJJ59833_1 or AJJ60188_1 or AJJ61239_1 or AJJ61283_1 | -
Phospho-L-serine transport via diffusion (extracellular to periplasm) | O-Phospho-L-serine [extracellular space] <=> O-Phospho-L-serine [periplasm] | several | - | AJJ59833_1 or AJJ60188_1 or AJJ61239_1 or AJJ61283_1 | -
Putrescine transport via diffusion (extracellular to periplasm) | Putrescine [extracellular space] <=> Putrescine [periplasm] | several | - | AJJ59833_1 or AJJ60188_1 or AJJ61239_1 or AJJ61283_1 | -
Pyruvate transport via diffusion (extracellular to periplasm) | Pyruvate [extracellular space] <=> Pyruvate [periplasm] | several | - | AJJ59833_1 or AJJ60057_1 or AJJ60188_1 or AJJ61044_1 or AJJ61239_1 or AJJ61283_1 | -
Quinate transport via diffusion (extracellular to periplasm) | Quinate [extracellular space] <=> Quinate [periplasm] | several | - | AJJ59833_1 or AJJ60188_1 or AJJ61283_1 | -
Ribose 5-phosphate transport via diffusion (extracellular to periplasm) | Alpha-D-Ribose 5-phosphate [extracellular space] <=> Alpha-D-Ribose 5-phosphate [periplasm] | several | - | AJJ59833_1 or AJJ60188_1 or AJJ61239_1 or AJJ61283_1 | -
Ribose transport via diffusion (extracellular to periplasm) | D-Ribose [extracellular space] <=> D-Ribose [periplasm] | several | - | AJJ59833_1 or AJJ60188_1 or AJJ61239_1 or AJJ61283_1 | -
L-rhamnose transport via diffusion (extracellular to periplasm) | L-Rhamnose [extracellular space] <=> L-Rhamnose [periplasm] | several | - | AJJ59833_1 or AJJ60188_1 or AJJ61239_1 or AJJ61283_1 | -
L-serine transport via diffusion (extracellular to periplasm) | L-Serine [extracellular space] <=> L-Serine [periplasm] | several | - | AJJ59833_1 or AJJ60188_1 or AJJ61239_1 or AJJ61283_1 | -
Shikimate transport via diffusion (extracellular to periplasm) | Shikimate [extracellular space] <=> Shikimate [periplasm] | several | - | AJJ59833_1 or AJJ60188_1 or AJJ61239_1 or AJJ61283_1 | -
Sulfite transport via diffusion (extracellular to periplasm) | Sulfite [extracellular space] <=> Sulfite [periplasm] | several | - | AJJ59833_1 or AJJ60057_1 or AJJ60188_1 or AJJ61044_1 or AJJ61239_1 or AJJ61283_1 | -
Sulfate transport via diffusion (extracellular to periplasm) | Sulfate [extracellular space] <=> Sulfate [periplasm] | several | - | AJJ59833_1 or AJJ60057_1 or AJJ60188_1 or AJJ61044_1 or AJJ61239_1 or AJJ61283_1 | -
Spermidine transport via diffusion (extracellular to periplasm) | Spermidine [extracellular space] <=> Spermidine [periplasm] | several | - | AJJ59833_1 or AJJ60188_1 or AJJ61239_1 or AJJ61283_1 | -
Succinate transport via diffusion (extracellular to periplasm) | Succinate [extracellular space] <=> Succinate [periplasm] | several | - | AJJ59833_1 or AJJ60188_1 or AJJ61239_1 or AJJ61283_1 | -
Sucrose transport transport via diffusion (extracellular to periplasm) | Sucrose [extracellular space] <=> Sucrose [periplasm] | several | - | AJJ59833_1 or AJJ60188_1 or AJJ61283_1 | -
Sucrose transport via permease | Sucrose [periplasm] => Sucrose [cytosol] | several | - | AJJ61215_1 | -
Sulfoaceate transport via diffusion (extracellular to periplasm) | Sulfoacetate [extracellular space] <=> Sulfoacetate [periplasm] | several | - | AJJ59833_1 or AJJ60057_1 or AJJ60188_1 or AJJ61044_1 or AJJ61239_1 or AJJ61283_1 | -
D-tartrate transport via diffusion (extracellular to periplasm) | D-tartrate [extracellular space] <=> D-tartrate [periplasm] | several | - | AJJ59833_1 or AJJ60188_1 or AJJ61283_1 | -
Taurine transport via diffusion (extracellular to periplasm) | Taurine [extracellular space] <=> Taurine [periplasm] | several | - | AJJ59833_1 or AJJ60057_1 or AJJ60188_1 or AJJ61044_1 or AJJ61239_1 or AJJ61283_1 | -
Thiocyanate transport via diffusion (extracellular to periplasm) | Thiocyanate [extracellular space] <=> Thiocyanate [periplasm] | several | - | AJJ59833_1 or AJJ60188_1 or AJJ61239_1 or AJJ61283_1 | -
Tetrathionate transport via diffusion extracellular to periplasm | Tetrathionate [extracellular space] <=> Tetrathionate [periplasm] | several | - | AJJ60188_1 or AJJ61283_1 | -
Thymidine transport via diffusion (extracellular to periplasm) | Thymidine [extracellular space] <=> Thymidine [periplasm] | several | - | AJJ59833_1 or AJJ60188_1 or AJJ61239_1 or AJJ61283_1 | -
Thiamine transport via diffusion (extracellular to periplasm) | Thiamin [extracellular space] <=> Thiamin [periplasm] | several | - | AJJ59833_1 or AJJ60188_1 or AJJ61239_1 or AJJ61283_1 | -
Phospho-L-threonine transport via diffusion (extracellular to periplasm) | L-Threonine O-3-phosphate [extracellular space] <=> L-Threonine O-3-phosphate [periplasm] | several | - | AJJ59833_1 or AJJ60188_1 or AJJ61239_1 or AJJ61283_1 | -
L-threonine transport via diffusion (extracellular to periplasm) | L-Threonine [extracellular space] <=> L-Threonine [periplasm] | several | - | AJJ59833_1 or AJJ60188_1 or AJJ61239_1 or AJJ61283_1 | -
Thymine transport via diffusion (extracellular to periplasm) | Thymine [extracellular space] <=> Thymine [periplasm] | several | - | AJJ59833_1 or AJJ60188_1 or AJJ61239_1 or AJJ61283_1 | -
Trimethylamine N-oxide transport via diffusion (extracellular to periplasm) | Trimethylamine N-oxide [extracellular space] <=> Trimethylamine N-oxide [periplasm] | several | - | AJJ59833_1 or AJJ60188_1 or AJJ61239_1 or AJJ61283_1 | -
Trimethylamine transport via diffusion (extracellular to periplasm) | Trimethylamine [extracellular space] <=> Trimethylamine [periplasm] | several | - | AJJ59833_1 or AJJ60188_1 or AJJ61239_1 or AJJ61283_1 | -
Trehalose transport via diffusion (extracellular to periplasm) | Trehalose [extracellular space] <=> Trehalose [periplasm] | several | - | AJJ59833_1 or AJJ60188_1 or AJJ61239_1 or AJJ61283_1 | -
L-tryptophan transport via diffusion (extracellular to periplasm) | L-Tryptophan [extracellular space] <=> L-Tryptophan [periplasm] | several | - | AJJ59833_1 or AJJ60188_1 or AJJ61239_1 or AJJ61283_1 | -
Thiosulfate transport via diffusion (extracellular to periplasm) | Thiosulfate [extracellular space] <=> Thiosulfate [periplasm] | several | - | AJJ59833_1 or AJJ60057_1 or AJJ60188_1 or AJJ61044_1 or AJJ61239_1 or AJJ61283_1 | -
Tetracycline transport via diffusion (extracellular to periplasm) | Tetracycline [extracellular space] <=> Tetracycline [periplasm] | several | - | AJJ59833_1 or AJJ60188_1 or AJJ61283_1 | -
Tyramine transport via diffusion (extracellular to periplasm) | Tyramine [extracellular space] <=> Tyramine [periplasm] | several | - | AJJ59833_1 or AJJ60188_1 or AJJ61239_1 or AJJ61283_1 | -
Phopho-L-tyrosine transport via diffusion (extracellular to periplasm) | Phosphotyrosine [extracellular space] <=> Phosphotyrosine [periplasm] | several | - | AJJ59833_1 or AJJ60188_1 or AJJ61239_1 or AJJ61283_1 | -
L-tyrosine transport via diffusion (extracellular to periplasm) | L-Tyrosine [extracellular space] <=> L-Tyrosine [periplasm] | several | - | AJJ59833_1 or AJJ60188_1 or AJJ61239_1 or AJJ61283_1 | -
UDP-N-acetyl-D-glucosamine transport via diffusion (extracellular to periplasm) | UDP-N-acetyl-D-glucosamine [extracellular space] <=> UDP-N-acetyl-D-glucosamine [periplasm] | several | - | AJJ59833_1 or AJJ60188_1 or AJJ61239_1 or AJJ61283_1 | -
UDP-N-acetyl-D-galactosamine transport via diffusion (extracellular to periplasm) | UDP-N-acetyl-D-galactosamine [extracellular space] <=> UDP-N-acetyl-D-galactosamine [periplasm] | several | - | AJJ59833_1 or AJJ60188_1 or AJJ61239_1 or AJJ61283_1 | -
UDPgalactose transport via diffusion (extracellular to periplasm) | UDPgalactose [extracellular space] <=> UDPgalactose [periplasm] | several | - | AJJ59833_1 or AJJ60188_1 or AJJ61239_1 or AJJ61283_1 | -
UDP-D-glucuronate transport via diffusion (extracellular to periplasm) | UDP-D-glucuronate [extracellular space] <=> UDP-D-glucuronate [periplasm] | several | - | AJJ59833_1 or AJJ60188_1 or AJJ61239_1 or AJJ61283_1 | -
UDPglucose transport via diffusion (extracellular to periplasm) | UDPglucose [extracellular space] <=> UDPglucose [periplasm] | several | - | AJJ59833_1 or AJJ60188_1 or AJJ61239_1 or AJJ61283_1 | -
UMP transport via diffusion (extracellular to periplasm) | UMP [extracellular space] <=> UMP [periplasm] | several | - | AJJ59833_1 or AJJ60188_1 or AJJ61239_1 or AJJ61283_1 | -
Uracil transport via diffusion (extracellular to periplasm) | Uracil [extracellular space] <=> Uracil [periplasm] | several | - | AJJ59833_1 or AJJ60188_1 or AJJ61239_1 or AJJ61283_1 | -
Urea transport via diffusion (extracellular to periplasm) | Urea [extracellular space] <=> Urea [periplasm] | several | - | AJJ59833_1 or AJJ59891_1 or AJJ60188_1 or AJJ61283_1 | -
L-valine transport via diffusion (extracellular to periplasm) | L-Valine [extracellular space] <=> L-Valine [periplasm] | several | - | AJJ59833_1 or AJJ60057_1 or AJJ60188_1 or AJJ61044_1 or AJJ61239_1 or AJJ61283_1 | -
Xanthine transport via diffusion (extracellular to periplasm) | Xanthine [extracellular space] <=> Xanthine [periplasm] | several | - | AJJ59833_1 or AJJ60188_1 or AJJ61239_1 or AJJ61283_1 | -
XMP transport via diffusion (extracellular to periplasm) | Xanthosine 5'-phosphate [extracellular space] <=> Xanthosine 5'-phosphate [periplasm] | several | - | AJJ59833_1 or AJJ60188_1 or AJJ61239_1 or AJJ61283_1 | -
Xanthosine transport via diffusion (extracellular to periplasm) | Xanthosine [extracellular space] <=> Xanthosine [periplasm] | several | - | AJJ59833_1 or AJJ60188_1 or AJJ61239_1 or AJJ61283_1 | -
D-xylose transport via diffusion (extracellular to periplasm) | D-Xylose [extracellular space] <=> D-Xylose [periplasm] | several | - | AJJ59833_1 or AJJ60188_1 or AJJ61239_1 or AJJ61283_1 | -
L-xylulose transport via diffusion (extracellular to periplasm) | L-Xylulose [extracellular space] <=> L-Xylulose [periplasm] | several | - | AJJ59833_1 or AJJ60188_1 or AJJ61239_1 or AJJ61283_1 | -
Zinc (Zn+2) transport via diffusion (extracellular to periplasm) | Zinc [extracellular space] <=> Zinc [periplasm] | several | - | AJJ59833_1 or AJJ60057_1 or AJJ60188_1 or AJJ61044_1 or AJJ61239_1 or AJJ61283_1 | -